Pathway: Nucleotide metabolism - Cupriavidus pauculus
KEGG pathway cpau01232
Organism: Cupriavidus pauculus (Prokaryotes > Bacteria > Betaproteobacteria > Cupriavidus)
Projected from a reference pathway through KEGG orthologs, so not all of it need apply to this organism.
Class: Pathway map

## Deoxyribonucleotide biosynthesis, ADP/GDP/CDP/UDP => dATP/dGTP/dCTP/dUTP (module M00053, complete in this genome)
1. ADP => dADP. dADP + Thioredoxin disulfide + H2O <=> Thioredoxin + ADP (R02017, EC 1.17.4.1). Catalysed by ribonucleoside-diphosphate reductase alpha chain: EHF44_01555, EHF44_07935, EHF44_12050; ribonucleoside-diphosphate reductase beta chain: EHF44_07940.
2. dADP <=> dATP. ATP + dADP <=> ADP + dATP (R01137, EC 2.7.4.6). Catalysed by nucleoside-diphosphate kinase: EHF44_12175.
3. New starting compound: GDP => dGDP. dGDP + Thioredoxin disulfide + H2O <=> GDP + Thioredoxin (R02019, EC 1.17.4.1). Catalysed by ribonucleoside-diphosphate reductase alpha chain: EHF44_01555, EHF44_07935, EHF44_12050; ribonucleoside-diphosphate reductase beta chain: EHF44_07940.
4. dGDP <=> dGTP. ATP + dGDP <=> ADP + dGTP (R01857, EC 2.7.4.6). Catalysed by nucleoside-diphosphate kinase: EHF44_12175.
5. New starting compound: CDP => dCDP. dCDP + Thioredoxin disulfide + H2O <=> Thioredoxin + CDP (R02024, EC 1.17.4.1). Catalysed by ribonucleoside-diphosphate reductase alpha chain: EHF44_01555, EHF44_07935, EHF44_12050; ribonucleoside-diphosphate reductase beta chain: EHF44_07940.
6. dCDP <=> dCTP. ATP + dCDP <=> ADP + dCTP (R02326, EC 2.7.4.6). Catalysed by nucleoside-diphosphate kinase: EHF44_12175.
7. New starting compound: UDP <=> dUDP. dUDP + Thioredoxin disulfide + H2O <=> Thioredoxin + UDP (R02018, EC 1.17.4.1). Catalysed by ribonucleoside-diphosphate reductase alpha chain: EHF44_01555, EHF44_07935, EHF44_12050; ribonucleoside-diphosphate reductase beta chain: EHF44_07940.
8. dUDP <=> dUTP. ATP + dUDP <=> ADP + dUTP (R02331, EC 2.7.4.6). Catalysed by nucleoside-diphosphate kinase: EHF44_12175.

## Pyrimidine deoxyribonucleotide biosynthesis, UDP => dTTP (module M00938, complete in this genome)
1. UDP <=> dUDP. Reaction R02018 (EHF44_01555, EHF44_07935, EHF44_12050, EHF44_07940), as in step 7 of module M00053.
2. dUDP <=> dUTP. Reaction R02331 (EHF44_12175), as in step 8 of module M00053.
3. dUTP => dUMP. dUTP + H2O <=> dUMP + Diphosphate (R02100, EC 3.6.1.23). Catalysed by dUTP diphosphatase: EHF44_08605.
4. dUMP => dTMP. dUMP + 5,10-Methylenetetrahydrofolate <=> Dihydrofolate + dTMP (R02101, EC 2.1.1.45). Catalysed by thymidylate synthase: EHF44_10270.
5. dTMP => dTDP. ATP + dTMP <=> ADP + dTDP (R02094, EC 2.7.4.9). Catalysed by dTMP kinase: EHF44_14635.
6. dTDP <=> dTTP. ATP + dTDP <=> ADP + dTTP (R02093, EC 2.7.4.6). Catalysed by nucleoside-diphosphate kinase: EHF44_12175.

## Guanine ribonucleotide biosynthesis, IMP => GDP,GTP (module M00050, complete in this genome)
1. IMP => Xanthosine 5'-phosphate. IMP + NAD+ + H2O <=> Xanthosine 5'-phosphate + NADH + H+ (R01130, EC 1.1.1.205). Catalysed by IMP dehydrogenase: guaB (EHF44_13275).
2. Xanthosine 5'-phosphate => GMP. ATP + Xanthosine 5'-phosphate + Ammonia <=> AMP + Diphosphate + GMP (R01230, EC 6.3.5.2). Catalysed by GMP synthase (glutamine-hydrolysing): EHF44_13285, EHF44_13365. Alternatively: ATP + Xanthosine 5'-phosphate + L-Glutamine + H2O <=> AMP + Diphosphate + GMP + L-Glutamate (R01231, EC 6.3.5.2). Catalysed by GMP synthase (glutamine-hydrolysing): EHF44_13285, EHF44_13365.
3. GMP <=> GDP. ATP + GMP <=> ADP + GDP (R00332, EC 2.7.4.8). Catalysed by guanylate kinase: EHF44_18140.
4. GDP <=> GTP. ATP + GDP <=> ADP + GTP (R00330, EC 2.7.4.6). Catalysed by nucleoside-diphosphate kinase: EHF44_12175.

## Pyrimidine ribonucleotide biosynthesis, UMP => UDP/UTP,CDP/CTP (module M00052, complete in this genome)
1. UMP <=> UDP. ATP + UMP <=> ADP + UDP (R00158, EC 2.7.4.22). Catalysed by uridylate kinase: EHF44_13160.
2. UDP <=> UTP. ATP + UDP <=> ADP + UTP (R00156, EC 2.7.4.6). Catalysed by nucleoside-diphosphate kinase: EHF44_12175.
3. UTP => CTP. ATP + UTP + Ammonia <=> ADP + Orthophosphate + CTP (R00571, EC 6.3.4.2). Catalysed by CTP synthase: EHF44_17125. Alternatively: ATP + UTP + L-Glutamine + H2O <=> ADP + Orthophosphate + CTP + L-Glutamate (R00573, EC 6.3.4.2). Catalysed by CTP synthase: EHF44_17125.
4. CTP <=> CDP. ATP + CDP <=> ADP + CTP (R00570, EC 2.7.4.6). Catalysed by nucleoside-diphosphate kinase: EHF44_12175.

## Adenine ribonucleotide degradation, AMP => Urate (module M00958, complete in this genome)
1. AMP => IMP. Reaction R00181. No gene is listed for this step.
2. IMP => Inosine. IMP + H2O <=> Inosine + Orthophosphate (R01126, EC 3.1.3.5). Catalysed by 5'/3'-nucleotidase: surE (EHF44_12135).
3. From the substrate of step 1: AMP => Adenosine. AMP + H2O <=> Adenosine + Orthophosphate (R00183, EC 3.1.3.5). Catalysed by 5'/3'-nucleotidase: surE.
4. Adenosine => Inosine. Adenosine + H2O <=> Inosine + Ammonia (R01560, EC 3.5.4.4). Catalysed by purine-nucleoside/S-methyl-5'-thioadenosine phosphorylase / adenosine deaminase: pgeF (EHF44_15275).
5. Inosine <=> Hypoxanthine. Inosine + Orthophosphate <=> Hypoxanthine + alpha-D-Ribose 1-phosphate (R01863, EC 2.4.2.1). Catalysed by purine-nucleoside/S-methyl-5'-thioadenosine phosphorylase / adenosine deaminase: pgeF; purine/pyrimidine-nucleoside phosphorylase: EHF44_08545.
6. Hypoxanthine => Xanthine. Hypoxanthine + NAD+ + H2O <=> Xanthine + NADH + H+ (R01768, EC 1.17.1.4). Catalysed by xanthine dehydrogenase YagR molybdenum-binding subunit: EHF44_21440, EHF44_22880, EHF44_25985; xanthine dehydrogenase YagS FAD-binding subunit: EHF44_21435, EHF44_22875, EHF44_25990; xanthine dehydrogenase small subunit: xdhA (EHF44_17905); xanthine dehydrogenase large subunit: xdhB (EHF44_17910); xanthine dehydrogenase YagT iron-sulfur-binding subunit: EHF44_21430, EHF44_22870, EHF44_25995.
7. Xanthine => Urate. Xanthine + NAD+ + H2O <=> Urate + NADH + H+ (R02103, EC 1.17.1.4). Catalysed by xanthine dehydrogenase YagR molybdenum-binding subunit: EHF44_21440, EHF44_22880, EHF44_25985; xanthine dehydrogenase YagS FAD-binding subunit: EHF44_21435, EHF44_22875, EHF44_25990; xanthine dehydrogenase small subunit: xdhA; xanthine dehydrogenase large subunit: xdhB; xanthine dehydrogenase YagT iron-sulfur-binding subunit: EHF44_21430, EHF44_22870, EHF44_25995.

## Adenine ribonucleotide biosynthesis, IMP => ADP,ATP (module M00049, complete in this genome)
1. IMP => N6-(1,2-Dicarboxyethyl)-AMP. GTP + IMP + L-Aspartate <=> GDP + Orthophosphate + N6-(1,2-Dicarboxyethyl)-AMP (R01135, EC 6.3.4.4). Catalysed by adenylosuccinate synthase: EHF44_12245.
2. N6-(1,2-Dicarboxyethyl)-AMP => AMP. N6-(1,2-Dicarboxyethyl)-AMP <=> Fumarate + AMP (R01083, EC 4.3.2.2). Catalysed by adenylosuccinate lyase: EHF44_08280.
3. AMP <=> ADP. ATP + AMP <=> 2 ADP (R00127, EC 2.7.4.3). Catalysed by adenylate kinase: EHF44_02770.
4. ADP <=> ATP. ATP + NDP <=> ADP + Nucleoside triphosphate (R00331, EC 2.7.4.6). Catalysed by nucleoside-diphosphate kinase: EHF44_12175.

## Guanine ribonucleotide degradation, GMP => Urate (module M00959, complete in this genome)
1. GMP => Guanosine. GMP + H2O <=> Guanosine + Orthophosphate (R01227, EC 3.1.3.5). Catalysed by 5'/3'-nucleotidase: surE.
2. Guanosine <=> Guanine. Guanosine + Orthophosphate <=> Guanine + alpha-D-Ribose 1-phosphate (R02147, EC 2.4.2.1). Catalysed by purine-nucleoside/S-methyl-5'-thioadenosine phosphorylase / adenosine deaminase: pgeF; purine/pyrimidine-nucleoside phosphorylase: EHF44_08545.
3. Guanine => Xanthine. Guanine + H2O <=> Xanthine + Ammonia (R01676, EC 3.5.4.3). Catalysed by guanine deaminase: guaD (EHF44_17925), guaD (EHF44_20165), EHF44_21275.
4. Xanthine => Urate. Reaction R02103 (EHF44_21440, EHF44_22880, EHF44_25985, EHF44_21435, EHF44_22875, EHF44_25990, xdhA, xdhB, EHF44_21430, EHF44_22870, EHF44_25995), as in step 7 of module M00958.

## Further reactions
AMP => Adenine. AMP + H2O <=> Adenine + D-Ribose 5-phosphate (R00182, EC 3.2.2.4). Catalysed by AMP nucleosidase: EHF44_22110.
Adenine <=> AMP. AMP + Diphosphate <=> Adenine + 5-Phospho-alpha-D-ribose 1-diphosphate (R00190, EC 2.4.2.7). Catalysed by adenine phosphoribosyltransferase: EHF44_03820.
Adenine => Hypoxanthine. Adenine + H2O <=> Hypoxanthine + Ammonia (R01244, EC 3.5.4.2). Catalysed by adenine deaminase: EHF44_17920.
Hypoxanthine => IMP. IMP + Diphosphate <=> Hypoxanthine + 5-Phospho-alpha-D-ribose 1-diphosphate (R01132, EC 2.4.2.8). Catalysed by hypoxanthine phosphoribosyltransferase: EHF44_07900.
dGTP => Deoxyguanosine. dGTP + H2O <=> Deoxyguanosine + Triphosphate (R01856, EC 3.1.5.1). Catalysed by dGTPase: EHF44_06955.
dGMP => Deoxyguanosine. dGMP + H2O <=> Deoxyguanosine + Orthophosphate (R01968, EC 3.1.3.5). Catalysed by 5'/3'-nucleotidase: surE.
Guanine => GMP. GMP + Diphosphate <=> Guanine + 5-Phospho-alpha-D-ribose 1-diphosphate (R01229, EC 2.4.2.8). Catalysed by hypoxanthine phosphoribosyltransferase: EHF44_07900.
dGMP <=> dGDP. ATP + dGMP <=> ADP + dGDP (R02090, EC 2.7.4.8). Catalysed by guanylate kinase: EHF44_18140.
Cytosine => Uracil. Cytosine + H2O <=> Uracil + Ammonia (R00974, EC 3.5.4.1). Catalysed by cytosine/creatinine deaminase: EHF44_18315.
Uracil => UMP. UMP + Diphosphate <=> Uracil + 5-Phospho-alpha-D-ribose 1-diphosphate (R00966, EC 2.4.2.9). Catalysed by uracil phosphoribosyltransferase: EHF44_01715, EHF44_18345; pyrimidine operon attenuation protein / uracil phosphoribosyltransferase: pyrR (EHF44_09155).
UMP => Uridine. UMP + H2O <=> Uridine + Orthophosphate (R00963, EC 3.1.3.5). Catalysed by 5'/3'-nucleotidase: surE.
Uridine <=> Uracil. Uridine + Orthophosphate <=> Uracil + alpha-D-Ribose 1-phosphate (R01876, EC 2.4.2.2). Catalysed by purine/pyrimidine-nucleoside phosphorylase: EHF44_08545.
CMP => Cytidine. CMP + H2O <=> Cytidine + Orthophosphate (R00511, EC 3.1.3.5). Catalysed by 5'/3'-nucleotidase: surE.
CMP <=> CDP. ATP + CMP <=> ADP + CDP (R00512, EC 2.7.4.25). Catalysed by CMP/dCMP kinase: EHF44_02020.
Cytidine <=> Cytosine. Cytidine + Orthophosphate <=> Cytosine + alpha-D-Ribose 1-phosphate (R02296, EC 2.4.2.2). Catalysed by purine/pyrimidine-nucleoside phosphorylase: EHF44_08545.
dUMP => dUDP. ATP + dUMP <=> ADP + dUDP (R02098, EC 2.7.4.9). Catalysed by dTMP kinase: EHF44_14635.
dUMP => Deoxyuridine. dUMP + H2O <=> Deoxyuridine + Orthophosphate (R02102, EC 3.1.3.5). Catalysed by 5'/3'-nucleotidase: surE.
dCMP => Deoxycytidine. dCMP + H2O <=> Deoxycytidine + Orthophosphate (R01664, EC 3.1.3.5). Catalysed by 5'/3'-nucleotidase: surE.
dCMP <=> dCDP. ATP + dCMP <=> ADP + dCDP (R01665, EC 2.7.4.25). Catalysed by CMP/dCMP kinase: EHF44_02020.
dCTP => dUTP. dCTP + H2O <=> dUTP + Ammonia (R02325, EC 3.5.4.13). Catalysed by dCTP deaminase: EHF44_09090.
dTMP => Thymidine. dTMP + H2O <=> Thymidine + Orthophosphate (R01569, EC 3.1.3.5). Catalysed by 5'/3'-nucleotidase: surE.
Thymidine <=> Thymine. Thymidine + Orthophosphate <=> Thymine + 2-Deoxy-D-ribose 1-phosphate (R01570, EC 2.4.2.2, 2.4.2.4). Catalysed by thymidine phosphorylase: phnN (EHF44_27045); purine/pyrimidine-nucleoside phosphorylase: EHF44_08545.
dTTP => dTMP. dTTP + H2O <=> dTMP + Diphosphate (R11323, EC 3.6.1.-). Catalysed by nucleoside triphosphate pyrophosphatase: EHF44_01760.
Adenosine <=> AMP. ATP + Adenosine <=> ADP + AMP (R00185, EC 2.7.1.20). Catalysed by adenosine kinase: EHF44_08020.
Adenosine <=> Adenine. Adenosine + Orthophosphate <=> Adenine + alpha-D-Ribose 1-phosphate (R01561, EC 2.4.2.1). Catalysed by purine-nucleoside/S-methyl-5'-thioadenosine phosphorylase / adenosine deaminase: pgeF; purine/pyrimidine-nucleoside phosphorylase: EHF44_08545.
Xanthine => Xanthosine 5'-phosphate. Xanthosine 5'-phosphate + Diphosphate <=> Xanthine + 5-Phospho-alpha-D-ribose 1-diphosphate (R02142, EC 2.4.2.8). Catalysed by hypoxanthine phosphoribosyltransferase: EHF44_07900.
Xanthosine 5'-phosphate => Xanthosine. Xanthosine 5'-phosphate + H2O <=> Xanthosine + Orthophosphate (R02719, EC 3.1.3.5). Catalysed by 5'/3'-nucleotidase: surE.
Xanthosine <=> Xanthine. Xanthosine + Orthophosphate <=> Xanthine + alpha-D-Ribose 1-phosphate (R02297, EC 2.4.2.1). Catalysed by purine/pyrimidine-nucleoside phosphorylase: EHF44_08545.
UTP => UMP. UTP + H2O <=> UMP + Diphosphate (R00662, EC 3.6.1.-). Catalysed by nucleoside triphosphate pyrophosphatase: EHF44_01760; UTP pyrophosphatase: EHF44_07235.
CTP => CMP. CTP + H2O <=> CMP + Diphosphate (R00515, EC 3.6.1.-). Catalysed by nucleoside triphosphate pyrophosphatase: EHF44_01760.
XTP => Xanthosine 5'-phosphate. XTP + H2O <=> Xanthosine 5'-phosphate + Diphosphate (R02720, EC 3.6.1.66). Catalysed by XTP/dITP diphosphohydrolase: rdgB (EHF44_18170).
dIDP <=> dITP. ATP + dIDP <=> ADP + dITP (R03530, EC 2.7.4.6). Catalysed by nucleoside-diphosphate kinase: EHF44_12175.
dITP => 2'-Deoxyinosine 5'-phosphate. dITP + H2O <=> 2'-Deoxyinosine 5'-phosphate + Diphosphate (R03531, EC 3.6.1.66). Catalysed by XTP/dITP diphosphohydrolase: rdgB.
2'-Deoxyinosine 5'-phosphate => Deoxyinosine. 2'-Deoxyinosine 5'-phosphate + H2O <=> Deoxyinosine + Orthophosphate (R12958, EC 3.1.3.5). Catalysed by 5'/3'-nucleotidase: surE.
IDP <=> ITP. ATP + IDP <=> ADP + ITP (R00722, EC 2.7.4.6). Catalysed by nucleoside-diphosphate kinase: EHF44_12175.
dAMP <=> dADP. ATP + dAMP <=> ADP + dADP (R01547, EC 2.7.4.3). Catalysed by adenylate kinase: EHF44_02770.
dAMP => Deoxyadenosine. dAMP + H2O <=> Deoxyadenosine + Orthophosphate (R02088, EC 3.1.3.5). Catalysed by 5'/3'-nucleotidase: surE.

## Modules complete in this genome
Adenine ribonucleotide biosynthesis, IMP => ADP,ATP (M00049)
Guanine ribonucleotide biosynthesis, IMP => GDP,GTP (M00050)
Pyrimidine ribonucleotide biosynthesis, UMP => UDP/UTP,CDP/CTP (M00052)
Deoxyribonucleotide biosynthesis, ADP/GDP/CDP/UDP => dATP/dGTP/dCTP/dUTP (M00053)
Pyrimidine deoxyribonucleotide biosynthesis, UDP => dTTP (M00938)
Guanine ribonucleotide degradation, GMP => Urate (M00959)
Adenine ribonucleotide degradation, AMP => Urate (M00958)
